Alanine and aspartate metabolism in Enterococcus faecalis T8
Subsystem of AGORA2 Enterococcus faecalis T8, a genome-scale metabolic model of Enterococcus faecalis T8, version 2.01. It holds 8 reactions and 9 genes.

1. Argininosuccinate Lyase, EC 4.3.2.1
   N(omega)-(L-Arginino)succinate <-> L-arginine + Fumarate  (cytosol)
   Genes: 565639.4.1735_25.peg
   Rhea 24023; KEGG R01086; MetaNetX MNXR95948

2. N-Acetyl-L-Aspartate Amidohydrolase, EC 3.5.1.15
   N-acetyl-L-aspartate(2-) + H2O -> Acetate + L-aspartate  (cytosol)
   Genes: EFYG_RS17125
   MetaNetX MNXR101806

3. L-aspartate 4-carboxy-lyase (L-alanine-forming), EC 4.1.1.12
   L-aspartate + H+ <-> L-alanine + CO2  (cytosol)
   Genes: 565639.4.360.peg

4. Alanine glyoxylate aminotransferase (irreversible), EC 2.6.1.44
   L-alanine + glyoxylate -> Glycine + Pyruvate  (cytosol)
   Genes: EFYG_RS16180 and EFYG_RS16180
   MetaNetX MNXR574

5. Alanine Racemase, EC 5.1.1.1
   L-alanine <-> D-alanine  (cytosol)
   Genes: 565639.4.2484.peg
   Rhea 20252; KEGG R00401; MetaNetX MNXR95693

6. D-alanine--D-alanine ligase (EC 6.3.2.4)
   2 D-alanine + ATP -> ADP + D-Alanyl-D-alanine + H+ + phosphate  (cytosol)
   MetaNetX MNXR614

7. Aspartate Transaminase, EC 2.6.1.1
   2-Oxoglutarate + L-aspartate <-> L-glutamate + Oxaloacetate  (cytosol)
   Genes: 565639.4.1744.peg or 565639.4.2127.peg or 565639.4.2772.peg
   Rhea 21827; KEGG R00355; MetaNetX MNXR96079

8. L-Asparagine Amidohydrolase / Cyanoamino Acid Metabolism / Nitrogen Metabolism Ec:3.5.1.1 Ec:3.5.1.38
   L-asparagine + H2O -> L-aspartate + Ammonium  (cytosol)
   Genes: 565639.4.868_15.peg
   MetaNetX MNXR81754